One subsystem of Path2Models BMID000000141623, a genome-scale metabolic model of Halorubrum lacusprofundi (strain ATCC 49239 / DSM 5036 / JCM 8891 / ACAM 34): 25 reactions and 49 genes.
The model assigns no subsystems; reactions are grouped by the KEGG pathway of their KEGG reaction, so a group may be only a fragment of its pathway. Arrows are two-way because the pipeline did not curate directions.

- H(+) + ATP + L-cysteine zwitterion + tRNA(Cys) <-> diphosphate(3-) + AMP + L-cysteinyl-tRNA(Cys) in the intracellular. L-Cysteine:tRNA(Cys) ligase (AMP-forming) (EC 6.1.1.16), encoded by cysS [Hlac_0291] or MetaCyc_GIWW_301_MONOMER. KEGG R03650.
- ATP + L-glutamate + tRNA(Glu) <-> diphosphate(3-) + AMP + L-glutamyl-tRNA(Glu) in the intracellular. L-glutamate:tRNA(Glu) ligase (AMP-forming) (EC 6.1.1.17, 6.1.1.24), encoded by HLAC_RS11540 [Hlac_2322] or MetaCyc_GIWW_2374_MONOMER. KEGG R05578.
- H2O + ATP + L-glutamine zwitterion + L-glutamyl-tRNA(Glu) <-> 2 H(+) + ADP + L-glutamate + Gln-tRNA(Gln) + phosphate in the intracellular. Glu-tRNA(Gln):L-glutamine amido-ligase(ADP-forming) (EC 6.3.5.7), encoded by gatB [Hlac_0431] or gatC [Hlac_0834] or gatA [Hlac_0835] or gatE [Hlac_1472] or gatD [Hlac_2140] or MetaCyc_GIWW_446_MONOMER or MetaCyc_GIWW_854_MONOMER or MetaCyc_GIWW_855_MONOMER or MetaCyc_GIWW_1499_MONOMER or MetaCyc_GIWW_2188_MONOMER. KEGG R03905.
- H(+) + diphosphate(3-) + AMP + Gln-tRNA(Gln) <-> ATP + L-glutamine zwitterion + tRNA(Gln) in the intracellular. L-Glutamine:tRNA(Gln) ligase (AMP-forming) (EC 6.1.1.18), encoded by MetaCyc_GIWW_2374_MONOMER. KEGG R03652.
- H2O + ATP + L-glutamine zwitterion + L-aspartyl-tRNA(Asn) <-> 2 H(+) + ADP + L-glutamate + Asn-tRNA(Asn) + phosphate in the intracellular. Asp-tRNA(Asn):L-glutamine amido-ligase (ADP-forming) (EC 6.3.5.6), encoded by gatB [Hlac_0431] or gatC [Hlac_0834] or gatA [Hlac_0835] or MetaCyc_GIWW_854_MONOMER or MetaCyc_GIWW_1499_MONOMER or MetaCyc_GIWW_2188_MONOMER. KEGG R04212.
- H(+) + diphosphate(3-) + AMP + Asn-tRNA(Asn) <-> L-asparagine zwitterion + ATP + tRNA(Asn) in the intracellular. L-Asparagine:tRNA(Asn) ligase (AMP-forming) (EC 6.1.1.22), no gene assigned. KEGG R03648.
- ATP + L-aspartate(1-) + tRNA(Asn) <-> diphosphate(3-) + AMP + L-aspartyl-tRNA(Asn) in the intracellular. L-Aspartate:tRNAAsp ligase (AMP-forming) (EC 6.1.1.-, 6.1.1.23), encoded by MetaCyc_GIWW_1695_MONOMER. KEGG R03647.
- ATP + L-aspartate(1-) + tRNA(Asp) <-> diphosphate(3-) + AMP + L-aspartyl-tRNA(Asn) in the intracellular. L-Aspartate:tRNA(Asp) ligase (AMP-forming) (EC 6.1.1.12, 6.1.1.23), encoded by aspS [Hlac_1657] or MetaCyc_GIWW_1695_MONOMER. KEGG R05577.
- H(+) + diphosphate(3-) + AMP + L-isoleucyl-tRNA(Ile) <-> L-isoleucine zwitterion + ATP + tRNA(Ile) in the intracellular. L-Isoleucine:tRNA(Ile) ligase (AMP-forming) (EC 6.1.1.5), encoded by ileS [Hlac_0887] or MetaCyc_GIWW_908_MONOMER. KEGG R03656.
- H(+) + diphosphate(3-) + AMP + L-histidyl-tRNA(His) <-> L-histidine zwitterion + ATP + tRNA(His) in the intracellular. L-Histidine:tRNA(His) ligase (AMP-forming) (EC 6.1.1.21), encoded by hisS [Hlac_2219] or MetaCyc_GIWW_2269_MONOMER. KEGG R03655.
- H(+) + diphosphate(3-) + AMP + L-phenylalanyl-tRNA(Phe) <-> ATP + tRNA(Phe) + L-phenylalanine in the intracellular. L-Phenylalanine:tRNA(Ala) ligase (AMP-forming) (EC 6.1.1.20), encoded by pheT [Hlac_2670] or pheS [Hlac_2671] or MetaCyc_GIWW_2727_MONOMER or MetaCyc_GIWW_2726_MONOMER. KEGG R03660.
- 2 H(+) + diphosphate(3-) + AMP + Arg-tRNA(Arg) <-> ATP + L-argininium(1+) + tRNA(Arg) in the intracellular. L-Arginine:tRNA(Arg) ligase (AMP-forming) (EC 6.1.1.19), encoded by argS [Hlac_0169] or MetaCyc_GIWW_179_MONOMER. KEGG R03646.
- H(+) + diphosphate(3-) + AMP + glycyl-tRNA(Gly) <-> glycine + ATP + tRNA(Gly) in the intracellular. glycine:tRNA(Gly) ligase (AMP-forming) (EC 6.1.1.14), encoded by glyS [Hlac_0293] or MetaCyc_GIWW_303_MONOMER. KEGG R03654.
- H(+) + diphosphate(3-) + AMP + L-seryl-tRNA(Ser) <-> ATP + L-serine + tRNA(Ser) in the intracellular. L-Serine:tRNA(Ser) ligase (AMP-forming) (EC 6.1.1.11), encoded by serS [Hlac_2073] or MetaCyc_GIWW_2121_MONOMER. KEGG R03662.
- H(+) + ATP + L-serine + tRNA(Sec) <-> diphosphate(3-) + AMP + L-seryl-tRNA(Sec) in the intracellular. L-serine:tRNASec ligase (AMP-forming) (EC 6.1.1.11), encoded by serS [Hlac_2073] or MetaCyc_GIWW_2121_MONOMER. KEGG R08218.
- H(+) + diphosphate(3-) + AMP + Met-tRNA(Met) <-> ATP + L-methionine zwitterion + tRNA(Met) in the intracellular. L-Methionine:tRNAMet ligase (AMP-forming) (EC 6.1.1.10), encoded by metG [Hlac_0447] or MetaCyc_GIWW_462_MONOMER. KEGG R03659.
- H(+) + diphosphate(3-) + AMP + L-valyl-tRNA(Val) <-> L-valine zwitterion + ATP + tRNA(Val) in the intracellular. L-Valine:tRNAVal ligase (AMP-forming) (EC 6.1.1.9), encoded by HLAC_RS00080 [Hlac_0018] or MetaCyc_GIWW_18_MONOMER. KEGG R03665.
- H(+) + diphosphate(3-) + AMP + Ala-tRNA(Ala) <-> ATP + L-alanine zwitterion + tRNA(Ala) in the intracellular. L-Alanine:tRNA(Ala) ligase (AMP-forming) (EC 6.1.1.7), encoded by alaS [Hlac_0719] or HLAC_RS12395 [Hlac_2498] or MetaCyc_GIWW_736_MONOMER. KEGG R03038.
- H(+) + ATP + L-lysinium(1+) + MNXM95609 <-> diphosphate(3-) + AMP + L-lysyl-tRNA(Lys) in the intracellular. L-Lysine:tRNALys ligase (AMP-forming) (EC 6.1.1.6), encoded by lysS [Hlac_2387] or MetaCyc_GIWW_2440_MONOMER. KEGG R03658.
- H(+) + diphosphate(3-) + AMP + Leu-tRNA(Leu) <-> L-leucine zwitterion + ATP + tRNA(Leu) in the intracellular. L-Leucine:tRNA(Leu) ligase (AMP-forming) (EC 6.1.1.4), encoded by leuS [Hlac_0366] or MetaCyc_GIWW_379_MONOMER. KEGG R03657.
- H(+) + diphosphate(3-) + AMP + L-threonyl-tRNA(Thr) <-> L-threonine zwitterion + ATP + tRNA(Thr) in the intracellular. L-Threonine:tRNA(Thr) ligase (AMP-forming) (EC 6.1.1.3), encoded by thrS [Hlac_1764] or MetaCyc_GIWW_1805_MONOMER. KEGG R03663.
- H(+) + diphosphate(3-) + AMP + L-tryptophyl-tRNA(Trp) <-> ATP + tRNA(Trp) + L-tryptophan zwitterion in the intracellular. L-Tryptophan -tRNA(Trp) ligase (AMP-forming) (EC 6.1.1.2), encoded by HLAC_RS09260 [Hlac_1863] or MetaCyc_GIWW_1910_MONOMER. KEGG R03664.
- H(+) + diphosphate(3-) + AMP + L-tyrosyl-tRNA(Tyr) <-> ATP + L-tyrosine zwitterion + tRNA(Tyr) in the intracellular. L-Tyrosine:tRNA(Tyr) ligase (AMP-forming) (EC 6.1.1.1), encoded by HLAC_RS12430 [Hlac_2505] or MetaCyc_GIWW_2558_MONOMER. KEGG R02918.
- H(+) + diphosphate(3-) + AMP + L-prolyl-tRNA(Pro) <-> L-proline + ATP + tRNA(Pro) in the intracellular. L-proline:tRNA(Pro) ligase (AMP-forming) (EC 6.1.1.15), encoded by proS [Hlac_0777] or MetaCyc_GIWW_796_MONOMER. KEGG R03661.
- H(+) + ATP + tRNA(Gln) + L-glutamate <-> diphosphate(3-) + AMP + L-glutamyl-tRNA(Glu) in the intracellular. L-Glutamate:tRNA(Gln) ligase (AMP-forming) (EC 6.1.1.24), no gene assigned. KEGG R03651.

Subsystem: Aminoacyl-tRNA biosynthesis